Lysine biosynthesis in Saccharomyces cerevisiae
Subsystem of Saccharomyces_cerevisiae_(baker's_yeast)_SEED_model (yw595/SEED), a genome-scale metabolic model of Saccharomyces cerevisiae. It holds 8 reactions and 6 genes.
The model file names no subsystems; reactions are grouped by the subsystem or pathway that their identifiers have in BiGG, VMH, KEGG or MetaCyc, so a group may be only a fragment of its pathway.

1. N6-(L-1,3-Dicarboxypropyl)-L-lysine:NAD+ oxidoreductase, EC 1.5.1.7
   H2O + NAD + Saccharopine ⇌ NADH + 2-Oxoglutarate + L-Lysine + H+  (cytosol)
   Genes: LYS1 [YIR034C]

2. 2-Hydroxybutane-1,2,4-tricarboxylate 2-oxoglutarate-lyase, EC 2.3.3.14
   H2O + Acetyl-CoA + 2-Oxoglutarate → CoA + H+ + Homocitrate  (cytosol)
   Genes: (LYS20 [YDL182W]) or (LYS21 [YDL131W])

3. 2-Hydroxybutane-1,2,4-tricarboxylate hydro-lyase, EC 4.2.1.36
   Homocitrate ⇌ H2O + cis-Homoaconitate  (cytosol)
   Genes: unknown gene

4. Homoisocitrate hydro-lyase, EC 4.2.1.36
   Homoisocitrate ⇌ H2O + cis-Homoaconitate  (cytosol)
   Genes: LYS4 [YDR234W]

5. 2-Hydroxybutane-1,2,4-tricarboxylate 2-oxoglutarate-lyase, EC 2.3.3.14
   H2O + Acetyl-CoA + 2-Oxoglutarate → CoA + H+ + Homocitrate  (cytosol)
   Genes: (LYS20 [YDL182W]) or (LYS21 [YDL131W])

6. L-2-Aminoadipate:2-oxoglutarate aminotransferase, EC 2.6.1.39
   2-Oxoglutarate + L-2-Aminoadipate ⇌ L-Glutamate + 2-Oxoadipate  (cytosol)
   Genes: unknown gene

7. N6-(L-1,3-Dicarboxypropyl)-L-lysine:NADP+ oxidoreductase, EC 1.5.1.10
   H2O + NADP + Saccharopine ⇌ NADPH + L-Glutamate + H+ + 2-Aminoadipate 6-semialdehyde  (cytosol)
   Genes: LYS9 [YNR050C]

8. (1R,2S)-1-hydroxybutane-1,2,4-tricarboxylate:NAD+ oxidoreductase, EC 1.1.1.87
   NAD + Homoisocitrate → NADH + CO2 + 2-Oxoadipate  (cytosol)
   Genes: LYS12 [YIL094C]